Fructose and mannose metabolism in Methanosarcina acetivorans C2A
Subsystem of Methanosarcina_acetivorans_C2A (FreilichLab/Supplementary_methanogenesis), a genome-scale metabolic model of Methanosarcina acetivorans C2A. It holds 4 reactions and 3 genes.
The model file names no subsystems; reactions are grouped by the subsystem or pathway that their identifiers have in BiGG, VMH, KEGG or MetaCyc, so a group may be only a fragment of its pathway.

1. D-Mannose 6-phosphate 1,6-phosphomutase (rxn01329_c0), EC 5.4.2.8
   D-mannose-6-phosphate <-> D-Mannose1-phosphate  (cytosol)
   Genes: MMP1077 or MMP1372

2. Reaction Added from: gene association: original name:GTP:alpha-D-mannose-1-phosphate guanylyltransferase added from:Richards2016 - Genome-scale metabolic reconstruction of Methanococcus maripaludis (iMR539) (rxn00641), EC 2.7.7.13
   D-Mannose1-phosphate + GTP <-> PPi + GDP-mannose  (cytosol)

3. Reaction Added from: gene association: original name:GDP-mannose 4,6-hydro-lyase (GDP-4-dehydro-6-deoxy-D-mannose-forming) added from:Richards2016 - Genome-scale metabolic reconstruction of Methanococcus maripaludis (iMR539) (rxn00642), EC 4.2.1.47
   GDP-mannose <-> H2O + GDP-4-dehydro-D-rhamnose  (cytosol)

4. L-Fuculose-1-phosphate lactaldehyde-lyase (rxn01620_c0), EC 4.1.2.17
   L-Fuculose1-phosphate <-> L-Lactaldehyde + Glycerone-phosphate  (cytosol)
   Genes: MMP1187